One subsystem of AGORA2 Salmonella enterica subsp enterica serovar Enteritidis str 629164 26, a genome-scale metabolic model of Salmonella enterica subsp enterica serovar Enteritidis str 629164 26, version 2.01: 3 reactions and 2 genes.

reaction | equation | compartment | EC | gene rule | PMID
6, 7-Dihydropteridine Reductase | 6,7-dihydrobiopterin + H+ + NADH → NAD+ + 5,6,7,8-tetrahydrobiopterin | cytosol | 1.5.1.34 | SEEE6426_RS40370 | -
GTP Cyclohydrolase I | GTP + H2O → 7,8-dihydroneopterin 3-triphosphate(4-) + Formate + H+ | cytosol | 3.5.4.16 | 910416.3.3123_1.peg | -
NADPH:6, 7-Dihydropteridine Oxidoreductase Ec:1.5.1.34 | 6,7-dihydrobiopterin + H+ + NADPH → NADP+ + 5,6,7,8-tetrahydrobiopterin | cytosol | - | SEEE6426_RS40370 | -

Genes: SEEE6426_RS40370, 910416.3.3123_1.peg

Subsystem: Tetrahydrobiopterin metabolism